One subsystem of Gut microbiome atlas model msp_0578, a genome-scale metabolic model of [Clostridium] sp. CAG:269 (metagenomic species pangenome msp_0578): 6 reactions.
The model file names no subsystems; reactions are grouped by the subsystem or pathway that their identifiers have in BiGG, VMH, KEGG or MetaCyc, so a group may be only a fragment of its pathway.

- NADH + H+ + Glycerone-phosphate -> NAD + Glycerol-3-phosphate in the cytosol. sn-Glycerol-3-phosphate:NAD+ 2-oxidoreductase (EC 1.1.1.8, 1.1.1.94, 1.1.1.261), no gene assigned.
- Glycerol-3-phosphate + CDP-diacylglycerol -> CMP + Phosphatidylglycerophosphate in the cytosol. CDPdiacylglycerol:sn-glycerol-3-phosphate 3-phosphatidyltransferase (EC 2.7.8.5), no gene assigned.
- NADPH + H+ + Glycerone-phosphate -> NADP + Glycerol-3-phosphate in the cytosol. sn-Glycerol-3-phosphate:NADP+ 2-oxidoreductase (EC 1.1.1.261, 1.1.1.94), no gene assigned.
- CTP + 1,2-diacyl-sn-glycerol 3-phosphate <-> PPi + CDP-diacylglycerol in the cytosol. CTP:phosphatidate cytidyltransferase (EC 2.7.7.41), no gene assigned.
- NADPH + H+ + Acylglycerone phosphate -> NADP + 1-Acyl-sn-glycerol 3-phosphate in the cytosol. rxn06233 (EC 1.1.1.101), no gene assigned.
- 2 Phosphatidylglycerol <-> Glycerol + Cardiolipin in the cytosol. cardiolipin synthase (EC 2.7.8.-), no gene assigned.

Subsystem: Glycerophospholipid metabolism